Path2Models BMID000000141843: Pantothenate and CoA biosynthesis
Organism: Clostridium botulinum (strain Loch Maree / Type A3)
24 reactions and 28 genes.
The model assigns no subsystems; reactions are grouped by the KEGG pathway of their KEGG reaction, so a group may be only a fragment of its pathway. Arrows are two-way because the pipeline did not curate directions.

reaction | equation | compartment | EC | gene rule | PMID
L-aspartate 1-carboxy-lyase (beta-alanine-forming) | H(+) + L-aspartate(1-) <-> CO(2) + beta-alanine zwitterion | intracellular | 4.1.1.11, 4.1.1.15 | CLK_1372 or CLK_3625 or MetaCyc_GH05_473_MONOMER | -
(R)-Pantoate:beta-alanine ligase (AMP-forming) | H(+) + diphosphate(3-) + AMP + (R)-pantothenate <-> beta-alanine zwitterion + ATP + (R)-pantoate | intracellular | 6.3.2.1 | CLK_3626 or MetaCyc_GH05_474_MONOMER | -
Pantothenate amidohydrolase | H2O + (R)-pantothenate <-> beta-alanine zwitterion + (R)-pantoate | intracellular | 3.5.1.22 | CLK_3626 | -
N-Carbamoyl-beta-alanine amidohydrolase | 2 H(+) + H2O + N-carbamoyl-beta-alaninate <-> CO(2) + beta-alanine zwitterion + NH4(+) | intracellular | 3.5.1.6 | MetaCyc_GH05_1860_MONOMER | -
N-[(R)-4'-Phosphopantothenoyl]-L-cysteine carboxy-lyase | H(+) + N-[(R)-4-phosphonatopantothenoyl]-L-cysteinate <-> CO(2) + D-pantetheine 4'-phosphate | intracellular | 4.1.1.36 | CLK_1894 or MetaCyc_GH05_2546_MONOMER | -
pyruvate:pyruvate acetaldehydetransferase (decarboxylating) | H(+) + 2 pyruvate <-> CO(2) + 2-acetyllactate | intracellular | 2.2.1.6, 4.1.3.18 | - | -
2,3-Dihydroxy-3-methylbutanoate:NADP+ oxidoreductase (isomerizing) | H(+) + 2-acetyllactate + NADPH <-> NADP(+) + 2,3-dihydroxy-3-methylbutanoate | intracellular | 1.1.1.86 | - | -
2,3-Dihydroxy-3-methylbutanoate hydro-lyase | 2,3-dihydroxy-3-methylbutanoate <-> H2O + 3-methyl-2-oxobutanoate | intracellular | 4.2.1.9 | CLK_3484 or MetaCyc_GH05_337_MONOMER | -
L-Valine:2-oxoglutarate aminotransferase | 3-methyl-2-oxobutanoate + L-glutamate <-> L-valine zwitterion + 2-oxoglutarate | intracellular | 2.6.1.42, 2.6.1.6 | CLK_2141 or MetaCyc_GH05_2792_MONOMER | -
5,10-Methylenetetrahydrofolate:3-methyl-2-oxobutanoate hydroxymethyltransferase | (6R)-5,10-methylenetetrahydrofolate + H2O + 3-methyl-2-oxobutanoate <-> (6S)-5,6,7,8-tetrahydrofolate + 2-dehydropantoate | intracellular | 2.1.2.11 | CLK_3627 or MetaCyc_GH05_475_MONOMER | -
(R)-Pantoate:NADP+ 2-oxidoreductase | H(+) + NADPH + 2-dehydropantoate <-> NADP(+) + (R)-pantoate | intracellular | 1.1.1.169 | CLK_0605 or MetaCyc_GH05_1267_MONOMER | -
5,6-Dihydrouracil:NADP+ oxidoreductase | H(+) + uracil + NADPH <-> NADP(+) + 5,6-dihydrouracil | intracellular | 1.3.1.1, 1.3.1.2 | MetaCyc_GH05_2857_MONOMER | -
5,6-Dihydrouracil amidohydrolase | H2O + 5,6-dihydrouracil <-> H(+) + N-carbamoyl-beta-alaninate | intracellular | 3.5.2.2 | CLK_2280 or MetaCyc_GH05_2930_MONOMER | -
5,6-Dihydrouracil:NAD+ oxidoreductase | H(+) + NADH(2-) + uracil <-> 5,6-dihydrouracil + NAD(+) | intracellular | 1.3.1.1 | MetaCyc_GH05_2857_MONOMER | -
ATP:pantothenate 4'-phosphotransferase | H(+) + D-pantetheine 4'-phosphate + ADP <-> pantetheine + ATP | intracellular | 2.7.1.33, 2.7.1.34 | CLK_2987 | -
ATP:pantetheine-4'-phosphate adenylyltransferase | H(+) + ATP + D-pantetheine 4'-phosphate <-> diphosphate(3-) + 3'-dephospho-CoA(2-) | intracellular | 2.7.7.3 | CLK_1875 or MetaCyc_GH05_2527_MONOMER | -
ATP:dephospho-CoA 3'-phosphotransferase | H(+) + CoA + ADP <-> ATP + 3'-dephospho-CoA(2-) | intracellular | 2.7.1.24 | CLK_2396 or MetaCyc_GH05_3050_MONOMER | -
Dephospho-CoA nucleotidohydrolase | H2O + 3'-dephospho-CoA(2-) <-> 2 H(+) + AMP + D-pantetheine 4'-phosphate | intracellular | 3.6.1.9 | CLK_1875 | -
[Acyl-carrier-protein] 4'-pantetheine-phosphohydrolase | H2O + holo-[acyl-carrier protein] <-> apo-[acyl-carrier protein] + D-pantetheine 4'-phosphate | intracellular | 3.1.4.14 | - | -
CoA:apo-[acyl-carrier-protein] pantetheinephosphotransferase | CoA + apo-[acyl-carrier protein] <-> adenosine 3',5'-bisphosphate + holo-[acyl-carrier protein] | intracellular | 2.7.8.-, 2.7.8.7 | CLK_2833 or CLK_1977 or MetaCyc_GH05_3485_MONOMER | -
(R)-4'-Phosphopantothenate:L-cysteine ligase | H(+) + diphosphate(3-) + AMP + N-[(R)-4-phosphonatopantothenoyl]-L-cysteinate <-> ATP + (R)-4'-phosphopantothenate + L-cysteine zwitterion | intracellular | 6.3.2.5 | CLK_1894 | -
(R)-4'-Phosphopantothenate:L-cysteine ligase | (R)-4'-phosphopantothenate + L-cysteine zwitterion + CTP(3-) <-> H(+) + diphosphate(3-) + CMP + N-[(R)-4-phosphonatopantothenoyl]-L-cysteinate | intracellular | 6.3.2.5 | CLK_1894 or MetaCyc_GH05_2546_MONOMER | -
ATP:pantothenate 4'-phosphotransferase | H(+) + N-[(R)-4-phosphonatopantothenoyl]-L-cysteinate + ADP <-> ATP + N-[(R)-pantothenoyl]-L-cysteinate | intracellular | 2.7.1.33 | CLK_2987 | -
ATP:pantothenate 4'-phosphotransferase | H(+) + (R)-4'-phosphopantothenate + ADP <-> ATP + (R)-pantothenate | intracellular | 2.7.1.33 | CLK_2987 or MetaCyc_GH05_3631_MONOMER | -